irreversible_cochliobolus_maize_leaf_community (niazchebuet/mazie_CH): Transport (part 3 of 10)
Organism: an organism or community that the file does not name
2258 reactions and 274 genes.
The model file names no subsystems; reactions are grouped by the subsystem or pathway that their identifiers have in BiGG, VMH, KEGG or MetaCyc, so a group may be only a fragment of its pathway.

- [Dihydrolipoyllysine-Residue Acetyltransferase] S-Acetyldihydrolipoyllysine [cytosol] → [Dihydrolipoyllysine-Residue Acetyltransferase] S-Acetyldihydrolipoyllysine [d]. Transport of [Dihydrolipoyllysine-residue acetyltransferase] S-acetyldihydrolipoyllysine from B,c to M,c (fwd), no gene assigned.
- [Dihydrolipoyllysine-Residue Acetyltransferase] S-Acetyldihydrolipoyllysine [d] → [Dihydrolipoyllysine-Residue Acetyltransferase] S-Acetyldihydrolipoyllysine [cytosol]. Transport of [Dihydrolipoyllysine-residue acetyltransferase] S-acetyldihydrolipoyllysine from B,c to M,c (rev), no gene assigned.
- [Dihydrolipoyllysine-Residue Acetyltransferase] S-Acetyldihydrolipoyllysine [cytosol] → [Dihydrolipoyllysine-Residue Acetyltransferase] S-Acetyldihydrolipoyllysine [mitochondrion]. Transport of [Dihydrolipoyllysine-residue acetyltransferase] S-acetyldihydrolipoyllysine from B,c to B,m (fwd), no gene assigned.
- [Dihydrolipoyllysine-Residue Acetyltransferase] S-Acetyldihydrolipoyllysine [mitochondrion] → [Dihydrolipoyllysine-Residue Acetyltransferase] S-Acetyldihydrolipoyllysine [cytosol]. Transport of [Dihydrolipoyllysine-residue acetyltransferase] S-acetyldihydrolipoyllysine from B,c to B,m (rev), no gene assigned.
- [Dihydrolipoyllysine-Residue Acetyltransferase] S-Acetyldihydrolipoyllysine [d] → [Dihydrolipoyllysine-Residue Acetyltransferase] S-Acetyldihydrolipoyllysine [nucleus]. Transport of [Dihydrolipoyllysine-residue acetyltransferase] S-acetyldihydrolipoyllysine from M,c to M,m (fwd), no gene assigned.
- [Dihydrolipoyllysine-Residue Acetyltransferase] S-Acetyldihydrolipoyllysine [nucleus] → [Dihydrolipoyllysine-Residue Acetyltransferase] S-Acetyldihydrolipoyllysine [d]. Transport of [Dihydrolipoyllysine-residue acetyltransferase] S-acetyldihydrolipoyllysine from M,c to M,m (rev), no gene assigned.
- N-Hydroxyl-Tryptamine [compartment p] → N-Hydroxyl-Tryptamine [cytosol]. Transport of N-HYDROXYL-TRYPTAMINE from B,p to B,c, no gene assigned.
- Alpha,Alpha-Trehalose [q] → Alpha,Alpha-Trehalose [d]. Transport of TREHALOSE from M,p to M,c, no gene assigned.
- Alpha,Alpha-Trehalose [d] → Alpha,Alpha-Trehalose [compartment l]. MC Exchange of TREHALOSE, no gene assigned.
- Orthophosphate [q] → Orthophosphate [d]. Transport of PHOSPHATE-GROUP from M,p to M,c, no gene assigned.
- UDP [d] → UDP [q]. Transport of UDP from M,c to M,p, no gene assigned.
- Alpha-Glucose [q] → Alpha-Glucose [d]. Transport of ALPHA-GLUCOSE from M,p to M,c, no gene assigned.
- Oxalacetic_Acid [d] → Oxalacetic_Acid [q]. Transport of OXALACETIC_ACID from M,c to M,p, no gene assigned.
- L-Alanine [q] → L-Alanine [d]. Transport of L-ALPHA-ALANINE from M,p to M,c, no gene assigned.
- Carboxyl-Group [q] → Carboxyl-Group [d]. Transport of CARBOXYL-GROUP from M,p to M,c, no gene assigned.
- L-Methionine [q] → L-Methionine [d]. Transport of MET from M,p to M,c, no gene assigned.
- L-Methionine [d] → L-Methionine [compartment l]. MC Exchange of MET, no gene assigned.
- Orthophosphate [q] + Phospho-Enol-Pyruvate [q] → Orthophosphate [d] + Phospho-Enol-Pyruvate [d]. Transport of PHOSPHO-ENOL-PYRUVATE from M,p to M,p, no gene assigned.
- L-Phenylalanine [q] → L-Phenylalanine [d]. Transport of PHE from M,p to M,c, no gene assigned.
- L-Phenylalanine [d] → L-Phenylalanine [compartment l]. MC Exchange of PHE, no gene assigned.
- ITP [q] → ITP [d]. Transport of ITP from M,p to M,c, no gene assigned.
- L-Tyrosine [q] → L-Tyrosine [d]. Transport of TYR from M,p to M,c, no gene assigned.
- L-Tyrosine [d] → L-Tyrosine [compartment l]. MC Exchange of TYR, no gene assigned.
- Nitrite [d] → Nitrite [q]. Transport of NITRITE from M,c to M,p, no gene assigned.
- Glycerol-3P [q] → Glycerol-3P [d]. Transport of GLYCEROL-3P from M,p to M,c, no gene assigned.
- D-Glucose 1-Phosphate [d] → D-Glucose 1-Phosphate [q]. Transport of GLC-1-P from M,c to M,p, no gene assigned.
- Orthophosphate [q] + Dihydroxy-Acetone-Phosphate [d] → Orthophosphate [d] + Dihydroxy-Acetone-Phosphate [q]. Transport of DIHYDROXY-ACETONE-PHOSPHATE from M,c to M,p, no gene assigned.
- Orthophosphate [d] + D-Glyceraldehyde 3-Phosphate [q] → Orthophosphate [q] + D-Glyceraldehyde 3-Phosphate [d]. Transport of GAP from M,p to M,c, no gene assigned.
- D-Glyceraldehyde 3-Phosphate [d] → D-Glyceraldehyde 3-Phosphate [cytosol]. Transport of GAP from M,c to B,c, no gene assigned.
- Orthophosphate [compartment p] + D-Glyceraldehyde 3-Phosphate [cytosol] → Orthophosphate [cytosol] + D-Glyceraldehyde 3-Phosphate [compartment p]. Transport of GAP from B,c to B,p, no gene assigned.
- D-Glyceraldehyde 3-Phosphate [cytosol] → D-Glyceraldehyde 3-Phosphate [mitochondrion]. Transport of GAP from B,c to B,m (fwd), no gene assigned.
- D-Glyceraldehyde 3-Phosphate [mitochondrion] → D-Glyceraldehyde 3-Phosphate [cytosol]. Transport of GAP from B,c to B,m (rev), no gene assigned.
- IMP [q] → IMP [d]. Transport of IMP from M,p to M,c, no gene assigned.
- Putrescine [q] → Putrescine [d]. Transport of PUTRESCINE from M,p to M,c, no gene assigned.
- Putrescine [d] → Putrescine [nucleus]. Transport of PUTRESCINE from M,c to M,m, no gene assigned.
- L-Proline [q] → L-Proline [d]. Transport of PRO from M,p to M,c, no gene assigned.
- L-Proline [d] → L-Proline [compartment l]. MC Exchange of PRO, no gene assigned.
- C16:0-Fa_CoA [q] → C16:0-Fa_CoA [d]. Transport of C16 0-FA_CoA from M,p to M,c, no gene assigned.
- Fatty Acid [q] → Fatty Acid [d]. Transport of Fatty-Acids from M,p to M,c, no gene assigned.
- Cholesterol [q] → Cholesterol [d]. Transport of CHOLESTEROL from M,p to M,c, no gene assigned.
- 2-Dehydro-3-Deoxy-D-Gluconate [q] → 2-Dehydro-3-Deoxy-D-Gluconate [d]. Transport of 2-Dehydro-3-deoxy-D-gluconate from M,p to M,c, no gene assigned.
- Glycolaldehyde [q] → Glycolaldehyde [d]. Transport of GLYCOLALDEHYDE from M,p to M,c, no gene assigned.
- Alpha-D-Glucose [q] → Alpha-D-Glucose [d]. Transport of alpha-D-Glucose from M,p to M,c, no gene assigned.
- Alpha-D-Glucose [d] → Alpha-D-Glucose [Golgi apparatus]. MSC Transport of alpha-D-Glucose in out of cell (rev), no gene assigned.
- Alpha-D-Glucose [Golgi apparatus] → Alpha-D-Glucose [d]. MSC Transport of alpha-D-Glucose in out of cell (fwd), no gene assigned.
- Glycogens [q] → Glycogens [d]. Transport of Glycogens from M,c to M,p, no gene assigned.
- Glycogens [d] → Glycogens [compartment l]. MC Exchange of Glycogens, no gene assigned.
- Tryptamine [q] → Tryptamine [d]. Transport of TRYPTAMINE from M,p to M,c, no gene assigned.
- C18:0-Fa_CoA [q] → C18:0-Fa_CoA [d]. Transport of C18 0-FA_CoA from M,p to M,c, no gene assigned.
- N6-(L-1,3-Dicarboxypropyl)-L-Lysine [q] → N6-(L-1,3-Dicarboxypropyl)-L-Lysine [d]. Transport of SACCHAROPINE from M,p to M,c, no gene assigned.
- (1R,2S)-1-Hydroxypropane-1,2,3-Tricarboxylate [q] → (1R,2S)-1-Hydroxypropane-1,2,3-Tricarboxylate [d]. Transport of THREO-DS-ISO-CITRATE from M,p to M,c, no gene assigned.
- (1R,2S)-1-Hydroxypropane-1,2,3-Tricarboxylate [d] → (1R,2S)-1-Hydroxypropane-1,2,3-Tricarboxylate [nucleus]. Transport of THREO-DS-ISO-CITRATE from M,c to M,m (fwd), no gene assigned.
- (1R,2S)-1-Hydroxypropane-1,2,3-Tricarboxylate [nucleus] → (1R,2S)-1-Hydroxypropane-1,2,3-Tricarboxylate [d]. Transport of THREO-DS-ISO-CITRATE from M,c to M,m (rev), no gene assigned.
- L-Cystine [q] → L-Cystine [d]. Transport of L-Cystine from M,p to M,c, no gene assigned.
- L-Cystine [d] → L-Cystine [compartment l]. MC Exchange of L-Cystine, no gene assigned.
- C18:1-Fa_CoA [q] → C18:1-Fa_CoA [d]. Transport of C18 1-FA_CoA from M,p to M,c, no gene assigned.
- Methyl-Glyoxal [q] → Methyl-Glyoxal [d]. Transport of METHYL-GLYOXAL from M,p to M,c, no gene assigned.
- 4-Aminobenzoate [q] → 4-Aminobenzoate [d]. Transport of P-AMINO-BENZOATE from M,p to M,c, no gene assigned.
- 4-Aminobenzoate [d] → 4-Aminobenzoate [nucleus]. Transport of P-AMINO-BENZOATE from M,c to M,m, no gene assigned.
- 2-Pg [q] → 2-Pg [d]. Transport of 2-PG from M,p to M,c, no gene assigned.
- Gamma-L-Glutamyl-L-Cysteine [q] → Gamma-L-Glutamyl-L-Cysteine [d]. Transport of L-GAMMA-GLUTAMYLCYSTEINE from M,p to M,c, no gene assigned.
- D-Serine [q] → D-Serine [d]. Transport of D-SERINE from M,p to M,c, no gene assigned.
- 4-Coumarate [q] → 4-Coumarate [d]. Transport of COUMARATE from M,p to M,c, no gene assigned.
- 4-Coumarate [d] → 4-Coumarate [compartment l]. MC Exchange of COUMARATE, no gene assigned.
- 4-Coumarate [d] → 4-Coumarate [nucleus]. Transport of COUMARATE from M,c to M,m (fwd), no gene assigned.
- 4-Coumarate [nucleus] → 4-Coumarate [d]. Transport of COUMARATE from M,c to M,m (rev), no gene assigned.
- Indole Acetate Auxin [q] → Indole Acetate Auxin [d]. Transport of INDOLE_ACETATE_AUXIN from M,p to M,c, no gene assigned.
- H+ [d] + Indole Acetate Auxin [d] → Indole Acetate Auxin [Golgi apparatus] + H+ [Golgi apparatus]. MSC Transport of INDOLE_ACETATE_AUXIN out of cell, encoded by GRMZM2G098643 or GRMZM2G074267 or GRMZM2G098643 or GRMZM2G149184 or GRMZM2G098643 or GRMZM2G030125 or GRMZM2G098643 or GRMZM2G025742 or GRMZM2G074267 or GRMZM2G149184 or GRMZM2G074267 or GRMZM2G030125 or GRMZM2G074267 or GRMZM2G025742 or GRMZM2G149184 or GRMZM2G030125 or GRMZM2G149184 or GRMZM2G025742 or GRMZM2G030125 or GRMZM2G025742.
- Indole Acetate Auxin [Golgi apparatus] → Indole Acetate Auxin [d]. MSC Transport of INDOLE_ACETATE_AUXIN out of cell, encoded by GRMZM2G127949 or aic1 or GRMZM2G127949 or GRMZM2G149481 or aic1 or GRMZM2G149481.
- Indole Acetate Auxin [d] → Indole Acetate Auxin [nucleus]. Transport of INDOLE_ACETATE_AUXIN from M,c to M,m (fwd), no gene assigned.
- Indole Acetate Auxin [nucleus] → Indole Acetate Auxin [d]. Transport of INDOLE_ACETATE_AUXIN from M,c to M,m (rev), no gene assigned.
- Acetylserine [q] → Acetylserine [d]. Transport of ACETYLSERINE from M,p to M,c, no gene assigned.
- Acetylserine [d] → Acetylserine [nucleus]. Transport of ACETYLSERINE from M,c to M,m (fwd), no gene assigned.
- Acetylserine [nucleus] → Acetylserine [d]. Transport of ACETYLSERINE from M,c to M,m (rev), no gene assigned.
- D-Fructose 1-Phosphate [q] → D-Fructose 1-Phosphate [d]. Transport of FRU1P from M,p to M,c, no gene assigned.
- (R)-3-Amino-2-Methylpropanoate [q] → (R)-3-Amino-2-Methylpropanoate [d]. Transport of (R)-3-Amino-2-methylpropanoate from M,p to M,c, no gene assigned.
- (R)-3-Amino-2-Methylpropanoate [d] → (R)-3-Amino-2-Methylpropanoate [compartment l]. MC Exchange of (R)-3-Amino-2-methylpropanoate, no gene assigned.
- D-6-P-Glucono-Delta-Lactone [q] → D-6-P-Glucono-Delta-Lactone [d]. Transport of D-6-P-GLUCONO-DELTA-LACTONE from M,p to M,c, no gene assigned.
- 2-Amino-4-Hydroxy-6-Hydroxymethyl-7,8-Dihydropteridine [q] → 2-Amino-4-Hydroxy-6-Hydroxymethyl-7,8-Dihydropteridine [d]. Transport of AMINO-OH-HYDROXYMETHYL-DIHYDROPTERIDINE from M,p to M,c, no gene assigned.
- 2-Amino-4-Hydroxy-6-Hydroxymethyl-7,8-Dihydropteridine [d] → 2-Amino-4-Hydroxy-6-Hydroxymethyl-7,8-Dihydropteridine [nucleus]. Transport of AMINO-OH-HYDROXYMETHYL-DIHYDROPTERIDINE from M,c to M,m, no gene assigned.
- Phytol [q] → Phytol [d]. Transport of PHYTOL from M,p to M,c, no gene assigned.
- C18:2-Fa_CoA [q] → C18:2-Fa_CoA [d]. Transport of C18 2-FA_CoA from M,p to M,c, no gene assigned.
- GDP-L-Galactose [q] → GDP-L-Galactose [d]. Transport of GDP-L-GALACTOSE from M,p to M,c, no gene assigned.
- Alpha-Tocopherol [q] → Alpha-Tocopherol [d]. Transport of ALPHA-TOCOPHEROL from M,p to M,c, no gene assigned.
- Alpha-Tocopherol [d] → Alpha-Tocopherol [compartment l]. MC Exchange of ALPHA-TOCOPHEROL, no gene assigned.
- 2-Isopropylmaleate [q] → 2-Isopropylmaleate [d]. Transport of 2-Isopropylmaleate from M,p to M,c, no gene assigned.
- Dihydrolipoylprotein [q] → Dihydrolipoylprotein [d]. Transport of Dihydrolipoylprotein from M,p to M,c, no gene assigned.
- Dihydrolipoylprotein [d] → Dihydrolipoylprotein [nucleus]. Transport of Dihydrolipoylprotein from M,c to M,m (fwd), no gene assigned.
- Dihydrolipoylprotein [nucleus] → Dihydrolipoylprotein [d]. Transport of Dihydrolipoylprotein from M,c to M,m (rev), no gene assigned.
- 5-Phospho-Ribosyl-Glycineamide [q] → 5-Phospho-Ribosyl-Glycineamide [d]. Transport of 5-PHOSPHO-RIBOSYL-GLYCINEAMIDE from M,p to M,c, no gene assigned.
- 5-Phospho-Ribosyl-Glycineamide [d] → 5-Phospho-Ribosyl-Glycineamide [nucleus]. Transport of 5-PHOSPHO-RIBOSYL-GLYCINEAMIDE from M,c to M,m (fwd), no gene assigned.
- 5-Phospho-Ribosyl-Glycineamide [nucleus] → 5-Phospho-Ribosyl-Glycineamide [d]. Transport of 5-PHOSPHO-RIBOSYL-GLYCINEAMIDE from M,c to M,m (rev), no gene assigned.
- 1-Palmitoylglycerol 3-Phosphate [q] → 1-Palmitoylglycerol 3-Phosphate [d]. Transport of C16 0-LPA from M,p to M,c, no gene assigned.
- (4S)-4,6-Dihydroxy-2,5-Dioxohexanoate [q] → (4S)-4,6-Dihydroxy-2,5-Dioxohexanoate [d]. Transport of (4S)-4,6-Dihydroxy-2,5-dioxohexanoate from M,p to M,c, no gene assigned.
- (2R,3S)-3-Isopropylmalate [q] → (2R,3S)-3-Isopropylmalate [d]. Transport of 2-D-THREO-HYDROXY-3-CARBOXY-ISOCAPROATE from M,p to M,c, no gene assigned.
- (2R,3S)-3-Isopropylmalate [d] → (2R,3S)-3-Isopropylmalate [nucleus]. Transport of 2-D-THREO-HYDROXY-3-CARBOXY-ISOCAPROATE from M,c to M,m (fwd), no gene assigned.
- (2R,3S)-3-Isopropylmalate [nucleus] → (2R,3S)-3-Isopropylmalate [d]. Transport of 2-D-THREO-HYDROXY-3-CARBOXY-ISOCAPROATE from M,c to M,m (rev), no gene assigned.
- (9Z,12Z,15Z)-Octadecatrienoic Acid [q] → (9Z,12Z,15Z)-Octadecatrienoic Acid [d]. Transport of C18 3-FFA from M,p to M,c, no gene assigned.
- (9Z,12Z,15Z)-Octadecatrienoic Acid [d] → (9Z,12Z,15Z)-Octadecatrienoic Acid [compartment l]. MC Exchange of C18 3-FFA, no gene assigned.
- Arsenite [q] → Arsenite [d]. Transport of Arsenite from M,p to M,c, no gene assigned.
- (9Z)-Hexadecenoic Acid [q] → (9Z)-Hexadecenoic Acid [d]. Transport of C16 1c-FFA from M,p to M,c, no gene assigned.
- (9Z)-Hexadecenoic Acid [d] → (9Z)-Hexadecenoic Acid [compartment l]. MC Exchange of C16 1c-FFA, no gene assigned.
- [Dihydrolipoyllysine-Residue Acetyltransferase] S-Acetyldihydrolipoyllysine [q] → [Dihydrolipoyllysine-Residue Acetyltransferase] S-Acetyldihydrolipoyllysine [d]. Transport of [Dihydrolipoyllysine-residue acetyltransferase] S-acetyldihydrolipoyllysine from M,p to M,c, no gene assigned.
- 16:0/16:0-MGDG [q] → 16:0/16:0-MGDG [d]. Transport of 16 0 16 0-MGDG from M,p to M,c, no gene assigned.
- 16:0/16:0-MGDG [d] → 2 160MGDG [compartment l]. MGDGdegradation, no gene assigned.
- 16:0/18:0-MGDG [q] → 16:0/18:0-MGDG [d]. Transport of 16 0 18 0-MGDG from M,p to M,c, no gene assigned.
- 16:0/18:0-MGDG [d] → 180MGDG [compartment l] + 160MGDG [compartment l]. MGDGdegradation, no gene assigned.
- 16:0/18:1-MGDG [q] → 16:0/18:1-MGDG [d]. Transport of 16 0 18 1-MGDG from M,p to M,c, no gene assigned.
- 16:0/18:1-MGDG [d] → 181MGDG [compartment l] + 160MGDG [compartment l]. MGDGdegradation, no gene assigned.
- 16:0/18:2-MGDG [q] → 16:0/18:2-MGDG [d]. Transport of 16 0 18 2-MGDG from M,p to M,c, no gene assigned.
- 16:0/18:2-MGDG [d] → 182MGDG [compartment l] + 160MGDG [compartment l]. MGDGdegradation, no gene assigned.
- 16:0/18:3-MGDG [q] → 16:0/18:3-MGDG [d]. Transport of 16 0 18 3-MGDG from M,p to M,c, no gene assigned.
- 16:0/18:3-MGDG [d] → 183MGDG [compartment l] + 160MGDG [compartment l]. MGDGdegradation, no gene assigned.
- 18:1/18:1-MGDG [q] → 18:1/18:1-MGDG [d]. Transport of 18 1 18 1-MGDG from M,p to M,c, no gene assigned.
- 18:1/18:1-MGDG [d] → 2 181MGDG [compartment l]. MGDGdegradation, no gene assigned.
- 18:1/18:2-MGDG [q] → 18:1/18:2-MGDG [d]. Transport of 18 1 18 2-MGDG from M,p to M,c, no gene assigned.
- 18:1/18:2-MGDG [d] → 181MGDG [compartment l] + 182MGDG [compartment l]. MGDGdegradation, no gene assigned.
- 18:2/18:2-MGDG [q] → 18:2/18:2-MGDG [d]. Transport of 18 2 18 2-MGDG from M,p to M,c, no gene assigned.
- 18:2/18:2-MGDG [d] → 2 182MGDG [compartment l]. MGDGdegradation, no gene assigned.
- 18:2/18:3-MGDG [q] → 18:2/18:3-MGDG [d]. Transport of 18 2 18 3-MGDG from M,p to M,c, no gene assigned.
- 18:2/18:3-MGDG [d] → 182MGDG [compartment l] + 183MGDG [compartment l]. MGDGdegradation, no gene assigned.
- 18:3/18:3-MGDG [q] → 18:3/18:3-MGDG [d]. Transport of 18 3 18 3-MGDG from M,p to M,c, no gene assigned.
- 18:3/18:3-MGDG [d] → 2 183MGDG [compartment l]. MGDGdegradation, no gene assigned.
- 18:0/18:0-MGDG [q] → 18:0/18:0-MGDG [d]. Transport of 18 0 18 0-MGDG from M,p to M,c, no gene assigned.
- 18:0/18:0-MGDG [d] → 2 180MGDG [compartment l]. MGDGdegradation, no gene assigned.
- 16:0/16:0-DGDG [q] → 16:0/16:0-DGDG [d]. Transport of 16 0 16 0-DGDG from M,p to M,c, no gene assigned.
- 16:0/16:0-DGDG [d] → 2 160DGDG [compartment l]. DGDGdegradation, no gene assigned.
- 16:0/18:0-DGDG [q] → 16:0/18:0-DGDG [d]. Transport of 16 0 18 0-DGDG from M,p to M,c, no gene assigned.
- 16:0/18:0-DGDG [d] → 180DGDG [compartment l] + 160DGDG [compartment l]. DGDGdegradation, no gene assigned.
- 16:0/18:1-DGDG [q] → 16:0/18:1-DGDG [d]. Transport of 16 0 18 1-DGDG from M,p to M,c, no gene assigned.
- 16:0/18:1-DGDG [d] → 181DGDG [compartment l] + 160DGDG [compartment l]. DGDGdegradation, no gene assigned.
- 16:0/18:2-DGDG [q] → 16:0/18:2-DGDG [d]. Transport of 16 0 18 2-DGDG from M,p to M,c, no gene assigned.
- 16:0/18:2-DGDG [d] → 182DGDG [compartment l] + 160DGDG [compartment l]. DGDGdegradation, no gene assigned.
- 16:0/18:3-DGDG [q] → 16:0/18:3-DGDG [d]. Transport of 16 0 18 3-DGDG from M,p to M,c, no gene assigned.
- 16:0/18:3-DGDG [d] → 183DGDG [compartment l] + 160DGDG [compartment l]. DGDGdegradation, no gene assigned.
- 18:1/18:1-DGDG [q] → 18:1/18:1-DGDG [d]. Transport of 18 1 18 1-DGDG from M,p to M,c, no gene assigned.
- 18:1/18:1-DGDG [d] → 2 181DGDG [compartment l]. DGDGdegradation, no gene assigned.
- 18:2/18:2-DGDG [q] → 18:2/18:2-DGDG [d]. Transport of 18 2 18 2-DGDG from M,p to M,c, no gene assigned.
- 18:2/18:2-DGDG [d] → 2 182DGDG [compartment l]. DGDGdegradation, no gene assigned.
- 18:3/18:3-DGDG [q] → 18:3/18:3-DGDG [d]. Transport of 18 3 18 3-DGDG from M,p to M,c, no gene assigned.
- 18:3/18:3-DGDG [d] → 2 183DGDG [compartment l]. DGDGdegradation, no gene assigned.
- 18:0/18:0-DGDG [q] → 18:0/18:0-DGDG [d]. Transport of 18 0 18 0-DGDG from M,p to M,c, no gene assigned.
- 18:0/18:0-DGDG [d] → 2 180DGDG [compartment l]. DGDGdegradation, no gene assigned.
- 16:0/16:0-SQDG [q] → 16:0/16:0-SQDG [d]. Transport of 16 0 16 0-SQDG from M,p to M,c, no gene assigned.
- 16:0/16:0-SQDG [d] → 2 160SQDG [compartment l]. SQDGdegradation, no gene assigned.
- 16:0/18:0-SQDG [q] → 16:0/18:0-SQDG [d]. Transport of 16 0 18 0-SQDG from M,p to M,c, no gene assigned.
- 16:0/18:0-SQDG [d] → 180SQDG [compartment l] + 160SQDG [compartment l]. SQDGdegradation, no gene assigned.
- 16:0/18:1-SQDG [q] → 16:0/18:1-SQDG [d]. Transport of 16 0 18 1-SQDG from M,p to M,c, no gene assigned.
- 16:0/18:1-SQDG [d] → 181SQDG [compartment l] + 160SQDG [compartment l]. SQDGdegradation, no gene assigned.
- 16:0/18:2-SQDG [q] → 16:0/18:2-SQDG [d]. Transport of 16 0 18 2-SQDG from M,p to M,c, no gene assigned.
- 16:0/18:2-SQDG [d] → 182SQDG [compartment l] + 160SQDG [compartment l]. SQDGdegradation, no gene assigned.
- 16:0/18:3-SQDG [q] → 16:0/18:3-SQDG [d]. Transport of 16 0 18 3-SQDG from M,p to M,c, no gene assigned.
- 16:0/18:3-SQDG [d] → 183SQDG [compartment l] + 160SQDG [compartment l]. SQDGdegradation, no gene assigned.
- (18:1-18:1)-PG [q] → (18:1-18:1)-PG [d]. Transport of (18 1-18 1)-PG from M,p to M,c, no gene assigned.
- (18:1-18:1)-PG [d] → 2 181PG [compartment l]. PGdegradation, no gene assigned.
- (16:0-18:1)-PG [q] → (16:0-18:1)-PG [d]. Transport of (16 0-18 1)-PG from M,p to M,c, no gene assigned.
- (16:0-18:1)-PG [d] → 181PG [compartment l] + 160PG [compartment l]. PGdegradation, no gene assigned.
- (18:0-18:0)-PG [q] → (18:0-18:0)-PG [d]. Transport of (18 0-18 0)-PG from M,p to M,c, no gene assigned.
- (18:0-18:0)-PG [d] → 2 180PG [compartment l]. PGdegradation, no gene assigned.
- (16:0-18:0)-PG [q] → (16:0-18:0)-PG [d]. Transport of (16 0-18 0)-PG from M,p to M,c, no gene assigned.
- (16:0-18:0)-PG [d] → 180PG [compartment l] + 160PG [compartment l]. PGdegradation, no gene assigned.
- (18:2-18:2)-PG [q] → (18:2-18:2)-PG [d]. Transport of (18 2-18 2)-PG from M,p to M,c, no gene assigned.
- (18:2-18:2)-PG [d] → 2 182PG [compartment l]. PGdegradation, no gene assigned.
- (16:0-18:2)-PG [q] → (16:0-18:2)-PG [d]. Transport of (16 0-18 2)-PG from M,p to M,c, no gene assigned.
- (16:0-18:2)-PG [d] → 182PG [compartment l] + 160PG [compartment l]. PGdegradation, no gene assigned.
- 18:3/18:2-MGDG [q] → 18:3/18:2-MGDG [d]. Transport of 18 3 18 2-MGDG from M,p to M,c, no gene assigned.
- 18:3/18:2-MGDG [d] → 182MGDG [compartment l] + 183MGDG [compartment l]. MGDGdegradation, no gene assigned.
- 18:2/18:3-DGDG [q] → 18:2/18:3-DGDG [d]. Transport of 18 2 18 3-DGDG from M,p to M,c, no gene assigned.
- 18:2/18:3-DGDG [d] → 182DGDG [compartment l] + 183DGDG [compartment l]. DGDGdegradation, no gene assigned.
- 18:3/18:2-DGDG [q] → 18:3/18:2-DGDG [d]. Transport of 18 3 18 2-DGDG from M,p to M,c, no gene assigned.
- 18:3/18:2-DGDG [d] → 182DGDG [compartment l] + 183DGDG [compartment l]. DGDGdegradation, no gene assigned.
- 18:1/18:2-DGDG [q] → 18:1/18:2-DGDG [d]. Transport of 18 1 18 2-DGDG from M,p to M,c, no gene assigned.
- 18:1/18:2-DGDG [d] → 181DGDG [compartment l] + 182DGDG [compartment l]. DGDGdegradation, no gene assigned.
- (18:3-18:3)-PG [q] → (18:3-18:3)-PG [d]. Transport of (18 3-18 3)-PG from M,p to M,c, no gene assigned.
- (18:3-18:3)-PG [d] → 2 183PG [compartment l]. PGdegradation, no gene assigned.
- (16:0-18:3)-PG [q] → (16:0-18:3)-PG [d]. Transport of (16 0-18 3)-PG from M,p to M,c, no gene assigned.
- (16:0-18:3)-PG [d] → 183PG [compartment l] + 160PG [compartment l]. PGdegradation, no gene assigned.
- (16:0-16:0)-PG [q] → (16:0-16:0)-PG [d]. Transport of (16 0-16 0)-PG from M,p to M,c, no gene assigned.
- (16:0-16:0)-PG [d] → 2 160PG [compartment l]. PGdegradation, no gene assigned.
- (16:0-16:1t)-PG [q] → (16:0-16:1t)-PG [d]. Transport of (16 0-16 1t)-PG from M,p to M,c, no gene assigned.
- (16:0-16:1t)-PG [d] → 161tPG [compartment l] + 160PG [compartment l]. PGdegradation, no gene assigned.
- (18:1-16:1t)-PG [q] → (18:1-16:1t)-PG [d]. Transport of (18 1-16 1t)-PG from M,p to M,c, no gene assigned.
- (18:1-16:1t)-PG [d] → 161tPG [compartment l] + 181PG [compartment l]. PGdegradation, no gene assigned.
- (18:2-16:1t)-PG [q] → (18:2-16:1t)-PG [d]. Transport of (18 2-16 1t)-PG from M,p to M,c, no gene assigned.
- (18:2-16:1t)-PG [d] → 161tPG [compartment l] + 182PG [compartment l]. PGdegradation, no gene assigned.
- (18:3-16:1t)-PG [q] → (18:3-16:1t)-PG [d]. Transport of (18 3-16 1t)-PG from M,p to M,c, no gene assigned.
- (18:3-16:1t)-PG [d] → 161tPG [compartment l] + 183PG [compartment l]. PGdegradation, no gene assigned.
- C16:1T-Ffa [q] → C16:1T-Ffa [d]. Transport of C16 1t-FFA from M,p to M,c, no gene assigned.
- C16:1T-Ffa [d] → C16:1T-Ffa [compartment l]. MC Exchange of C16 1t-FFA, no gene assigned.
- H2O [d] → H2O [compartment w]. Transport of WATER from M,c to M,v, no gene assigned.
- Tetrahydrofolate [compartment w] → Tetrahydrofolate [d]. Transport of THF from M,v to M,c, no gene assigned.
- Tetrahydrofolate [d] → Tetrahydrofolate [nucleus]. Transport of THF from M,c to M,m, no gene assigned.
- Glt [compartment w] → Glt [d]. Transport of GLT from M,v to M,c, no gene assigned.
- Ammonia [compartment x] → Ammonia [cytosol]. Transport of AMMONIA from B,x to B,c, no gene assigned.
- Glyox [compartment x] → Glyox [cytosol]. Transport of GLYOX from B,x to B,c, no gene assigned.
- Glyox [cytosol] → Glyox [compartment l]. BSC Exchange of GLYOX, no gene assigned.
- Sulfite [compartment x] → Sulfite [cytosol]. Transport of Sulfite from B,x to B,c, no gene assigned.
- B-Alanine [compartment x] → B-Alanine [cytosol]. Transport of B-ALANINE from B,x to B,c, no gene assigned.
- B-Alanine [cytosol] → B-Alanine [compartment l]. BSC Exchange of B-ALANINE, no gene assigned.
- B-Alanine [cytosol] → B-Alanine [mitochondrion]. Transport of B-ALANINE from B,c to B,m (fwd), no gene assigned.
- B-Alanine [mitochondrion] → B-Alanine [cytosol]. Transport of B-ALANINE from B,c to B,m (rev), no gene assigned.
- B-Alanine [cytosol] → B-Alanine [compartment p]. Transport of B-ALANINE from B,c to B,p (fwd), no gene assigned.
- B-Alanine [compartment p] → B-Alanine [cytosol]. Transport of B-ALANINE from B,c to B,p (rev), no gene assigned.
- Cholesterol [compartment x] → Cholesterol [cytosol]. Transport of CHOLESTEROL from B,x to B,c, no gene assigned.
- Ethanol [compartment x] → Ethanol [cytosol]. Transport of ETOH from B,x to B,c, no gene assigned.
- 4-Coumarate [compartment x] → 4-Coumarate [cytosol]. Transport of COUMARATE from B,x to B,c, no gene assigned.
- Ferulate [compartment x] → Ferulate [cytosol]. Transport of FERULIC-ACID from B,x to B,c, no gene assigned.
- Ferulate [cytosol] → Ferulate [compartment l]. BSC Exchange of FERULIC-ACID, no gene assigned.
- Ferulate [cytosol] → Ferulate [mitochondrion]. Transport of FERULIC-ACID from B,c to B,m (fwd), no gene assigned.
- Ferulate [mitochondrion] → Ferulate [cytosol]. Transport of FERULIC-ACID from B,c to B,m (rev), no gene assigned.
- L-3-Amino-Isobutanoate [compartment x] → L-3-Amino-Isobutanoate [cytosol]. Transport of L-3-Amino-isobutanoate from B,x to B,c, no gene assigned.
- 3,4-Dihydroxystyrene [compartment x] → 3,4-Dihydroxystyrene [cytosol]. Transport of 3,4-Dihydroxystyrene from B,x to B,c, no gene assigned.
- 3,4-Dihydroxystyrene [cytosol] → 3,4-Dihydroxystyrene [compartment p]. Transport of 3,4-Dihydroxystyrene from B,c to B,p (fwd), no gene assigned.
- 3,4-Dihydroxystyrene [compartment p] → 3,4-Dihydroxystyrene [cytosol]. Transport of 3,4-Dihydroxystyrene from B,c to B,p (rev), no gene assigned.
- Betaine [cytosol] → Betaine [compartment f]. BSC Transport of BETAINE out of cell, no gene assigned.
- Hydrogen Sulfide [compartment f] → Hydrogen Sulfide [cytosol]. BSC Transport of CPD-7046 out of cell, no gene assigned.
- Cl- [compartment f] → Cl- [cytosol]. BSC Transport of CL- out of cell, encoded by GRMZM2G057616 or GRMZM2G113409 or GRMZM2G057616 or GRMZM2G332258 or GRMZM2G057616 or GRMZM2G024808 or GRMZM2G113409 or GRMZM2G332258 or GRMZM2G113409 or GRMZM2G024808 or GRMZM2G332258 or GRMZM2G024808.
- Cl- [cytosol] → Cl- [compartment l]. BSC Exchange of CL- (fwd), no gene assigned.
- Cl- [compartment l] → Cl- [cytosol]. BSC Exchange of CL- (rev), no gene assigned.
- Cl- [compartment l] → Cl- [d]. MC Exchange of CL- (rev), no gene assigned.
- Cl- [d] → Cl- [compartment l]. MC Exchange of CL- (fwd), no gene assigned.
- Hn [compartment f] → Hn [cytosol]. BSC Transport of Light out of cell, no gene assigned.
- H2O [t] + 2 Hn [cytosol] + 2 H+ [compartment p] + Plastoquinone [t] → 0.5 Oxygen [t] + 2 H+ [t] + Plastoquinol [t]. H2O plastoquinone reductase (light-dependent), no gene assigned.
- Plastoquinol [t] + 2 Oxidized Plastocyanin [t] + 2 H+ [compartment p] → Plastoquinone [t] + 2 Plastocyanin-Reduced [t] + 4 H+ [t]. plastoquinol oxidized-plastocyanin oxidoreductase, encoded by (petD and petD and ris2 and GRMZM2G038365) or GRMZM2G128935 or GRMZM2G126285 or GRMZM2G164558 or petB or petB or GRMZM2G448174 or GRMZM2G060898.
- 2 Oxidized Ferredoxin [t] + 2 Plastocyanin-Reduced [t] + 2 Hn [cytosol] → 2 Reduced Ferredoxin [t] + 2 Oxidized Plastocyanin [t]. plastocyanin ferredoxin oxidoreductase (light-dependent), encoded by GRMZM2G094224 and GRMZM2G009048 and GRMZM2G026015 and GRMZM2G016622 and GRMZM2G080107 and GRMZM2G451224 and GRMZM2G016066 and GRMZM2G096792.
- 2 Reduced Ferredoxin [t] + NADP [compartment p] + H+ [compartment p] → 2 Oxidized Ferredoxin [t] + NADPH [compartment p]. Ferredoxin NADP+ oxidoreductase, encoded by GRMZM2G168143 or GRMZM2G058760 or GRMZM2G059083 or GRMZM2G320305 or GRMZM2G059191 or GRMZM2G011858 or GRMZM2G308956 or GRMZM2G395728.
- Magnesium Cation [compartment f] → Magnesium Cation [cytosol]. BSC Transport of MG+2 out of cell, encoded by GRMZM2G420436.
- Magnesium Cation [cytosol] → Magnesium Cation [compartment p]. Transport of MG+2 from B,c to B,p, no gene assigned.
- Fe+2 [compartment f] → Fe+2 [cytosol]. BSC Transport of FE+2 out of cell, no gene assigned.
- Homo-Ser [compartment f] → Homo-Ser [cytosol]. BSC Transport of HOMO-SER out of cell, encoded by GRMZM2G109201.
- Amino-Acids-20 [compartment f] → Amino-Acids-20 [cytosol]. BSC Transport of Amino-Acids-20 out of cell, encoded by GRMZM2G455128 or GRMZM2G177659 or GRMZM2G455128 or GRMZM2G074053 or GRMZM2G455128 or GRMZM2G092391 or GRMZM2G455128 or GRMZM2G137161 or GRMZM2G455128 or GRMZM2G127150 or GRMZM2G455128 or GRMZM2G301271 or GRMZM2G177659 or GRMZM2G074053 or GRMZM2G177659 or GRMZM2G092391 or GRMZM2G177659 or GRMZM2G137161 or GRMZM2G177659 or GRMZM2G127150 or GRMZM2G177659 or GRMZM2G301271 or GRMZM2G074053 or GRMZM2G092391 or GRMZM2G074053 or GRMZM2G137161 or GRMZM2G074053 or GRMZM2G127150 or GRMZM2G074053 or GRMZM2G301271 or GRMZM2G092391 or GRMZM2G137161 or GRMZM2G092391 or GRMZM2G127150 or GRMZM2G092391 or GRMZM2G301271 or GRMZM2G137161 or GRMZM2G127150 or GRMZM2G137161 or GRMZM2G301271 or GRMZM2G127150 or GRMZM2G301271.
- 2-Ketoglutarate [compartment f] → 2-Ketoglutarate [cytosol]. BSC Transport of 2-KETOGLUTARATE out of cell, encoded by GRMZM2G383088 or GRMZM2G086258.
- 2-Ketoglutarate [cytosol] → 2-Ketoglutarate [compartment l]. BSC Exchange of 2-KETOGLUTARATE, no gene assigned.
- 2-Ketoglutarate [cytosol] → 2-Ketoglutarate [mitochondrion]. Transport of 2-KETOGLUTARATE from B,c to B,m (fwd), no gene assigned.
- 2-Ketoglutarate [mitochondrion] → 2-Ketoglutarate [cytosol]. Transport of 2-KETOGLUTARATE from B,c to B,m (rev), no gene assigned.
- 2-Ketoglutarate [cytosol] → 2-Ketoglutarate [compartment p]. Transport of 2-KETOGLUTARATE from B,c to B,p (fwd), no gene assigned.
- 2-Ketoglutarate [compartment p] → 2-Ketoglutarate [cytosol]. Transport of 2-KETOGLUTARATE from B,c to B,p (rev), no gene assigned.
- 2-Ketoglutarate [cytosol] → 2-Ketoglutarate [compartment x]. Transport of 2-KETOGLUTARATE from B,c to B,x (fwd), no gene assigned.
- 2-Ketoglutarate [compartment x] → 2-Ketoglutarate [cytosol]. Transport of 2-KETOGLUTARATE from B,c to B,x (rev), no gene assigned.
- Diphosphate [compartment f] → Diphosphate [cytosol]. BSC Transport of PPI out of cell, encoded by GRMZM2G402211 or GRMZM2G123371 or GRMZM2G402211 or GRMZM2G029436 or GRMZM2G402211 or GRMZM2G042502 or GRMZM2G402211 or GRMZM2G413226 or GRMZM2G402211 or GRMZM2G069357 or GRMZM2G123371 or GRMZM2G029436 or GRMZM2G123371 or GRMZM2G042502 or GRMZM2G123371 or GRMZM2G413226 or GRMZM2G123371 or GRMZM2G069357 or GRMZM2G029436 or GRMZM2G042502 or GRMZM2G029436 or GRMZM2G413226 or GRMZM2G029436 or GRMZM2G069357 or GRMZM2G042502 or GRMZM2G413226 or GRMZM2G042502 or GRMZM2G069357 or GRMZM2G413226 or GRMZM2G069357.
- Cit [compartment f] → Cit [cytosol]. BSC Transport of CIT out of cell, encoded by GRMZM2G060742.
- Cit [cytosol] → Cit [compartment l]. BSC Exchange of CIT, no gene assigned.
- Cit [cytosol] → Cit [mitochondrion]. Transport of CIT from B,c to B,m (fwd), no gene assigned.
- Cit [mitochondrion] → Cit [cytosol]. Transport of CIT from B,c to B,m (rev), no gene assigned.
- Cit [cytosol] → Cit [vacuole]. Transport of CIT from B,c to B,v (fwd), no gene assigned.
- Cit [vacuole] → Cit [cytosol]. Transport of CIT from B,c to B,v (rev), no gene assigned.
- Cit [cytosol] → Cit [compartment x]. Transport of CIT from B,c to B,x (fwd), no gene assigned.
- Cit [compartment x] → Cit [cytosol]. Transport of CIT from B,c to B,x (rev), no gene assigned.
- Glutathione [compartment f] → Glutathione [cytosol]. BSC Transport of GLUTATHIONE out of cell, encoded by GRMZM2G421491.
- Glutathione [cytosol] → Glutathione [d]. Transport of GLUTATHIONE from B,c to M,c, no gene assigned.
- Glutathione [d] → Glutathione [q]. Transport of GLUTATHIONE from M,c to M,p, no gene assigned.
- Glutathione [cytosol] → Glutathione [compartment p]. Transport of GLUTATHIONE from B,c to B,p, no gene assigned.
- Isochorismate [compartment f] → Isochorismate [cytosol]. BSC Transport of ISOCHORISMATE out of cell, encoded by vdac1a.
- D-Sorbitol [compartment f] → D-Sorbitol [cytosol]. BSC Transport of SORBITOL out of cell, encoded by GRMZM2G110034 or GRMZM2G028662.
- D-Sorbitol [cytosol] → D-Sorbitol [compartment l]. BSC Exchange of SORBITOL, no gene assigned.
- UDP [compartment f] → UDP [cytosol]. BSC Transport of UDP out of cell, encoded by GRMZM5G827205 or GRMZM2G137707.
- Dihydrobiopterin [compartment f] → Dihydrobiopterin [cytosol]. BSC Transport of Dihydrobiopterin out of cell, encoded by GRMZM2G177539 or GRMZM2G469469.
- Arsenite [compartment f] → Arsenite [cytosol]. BSC Transport of Arsenite out of cell, encoded by GRMZM2G073954.
- Sugar [compartment f] → Sugar [cytosol]. BSC Transport of Sugar out of cell, encoded by GRMZM2G079342 or stp1 or GRMZM2G079342 or GRMZM2G160614 or GRMZM2G079342 or GRMZM2G117146 or GRMZM2G079342 or GRMZM2G085301 or stp1 or GRMZM2G160614 or stp1 or GRMZM2G117146 or stp1 or GRMZM2G085301 or GRMZM2G160614 or GRMZM2G117146 or GRMZM2G160614 or GRMZM2G085301 or GRMZM2G117146 or GRMZM2G085301.
- Fe+3 [compartment f] → Fe+3 [cytosol]. BSC Transport of FE+3 out of cell, encoded by GRMZM2G034551 or GRMZM2G093276 or GRMZM2G034551 or ys1 or GRMZM2G034551 or GRMZM2G145500 or GRMZM2G093276 or ys1 or GRMZM2G093276 or GRMZM2G145500 or ys1 or GRMZM2G145500.
- Fe+3 [cytosol] → Fe+3 [d]. Transport of FE+3 from B,c to M,c (fwd), no gene assigned.
- Fe+3 [d] → Fe+3 [cytosol]. Transport of FE+3 from B,c to M,c (rev), no gene assigned.
- Fe+3 [cytosol] → Fe+3 [compartment p]. Transport of FE+3 from B,c to B,p (fwd), no gene assigned.
- Fe+3 [compartment p] → Fe+3 [cytosol]. Transport of FE+3 from B,c to B,p (rev), no gene assigned.
- Fe+3 [d] → Fe+3 [q]. Transport of FE+3 from M,c to M,p (fwd), no gene assigned.
- Fe+3 [q] → Fe+3 [d]. Transport of FE+3 from M,c to M,p (rev), no gene assigned.
- Glycerol-3P [compartment f] → Glycerol-3P [cytosol]. BSC Transport of GLYCEROL-3P out of cell, encoded by AC203985.4_FGP001 or GRMZM5G834518.
- Glycerol-3P [cytosol] → Glycerol-3P [compartment p]. Transport of GLYCEROL-3P from B,c to B,p (fwd), no gene assigned.
- Glycerol-3P [compartment p] → Glycerol-3P [cytosol]. Transport of GLYCEROL-3P from B,c to B,p (rev), no gene assigned.
- S-Adenosyl-L-Methionine [compartment f] → S-Adenosyl-L-Methionine [cytosol]. BSC Transport of S-ADENOSYLMETHIONINE out of cell, encoded by GRMZM2G042027.
- S-Adenosyl-L-Methionine [cytosol] → S-Adenosyl-L-Methionine [mitochondrion]. Transport of S-ADENOSYLMETHIONINE from B,c to B,m, no gene assigned.
- S-Adenosyl-L-Methionine [cytosol] → S-Adenosyl-L-Methionine [compartment p]. Transport of S-ADENOSYLMETHIONINE from B,c to B,p, no gene assigned.
- S-Adenosyl-L-Methionine [cytosol] → S-Adenosyl-L-Methionine [d]. Transport of S-ADENOSYLMETHIONINE from B,c to M,c (fwd), no gene assigned.
- S-Adenosyl-L-Methionine [d] → S-Adenosyl-L-Methionine [nucleus]. Transport of S-ADENOSYLMETHIONINE from M,c to M,m, no gene assigned.
- S-Adenosyl-L-Methionine [d] → S-Adenosyl-L-Methionine [q]. Transport of S-ADENOSYLMETHIONINE from M,c to M,p, no gene assigned.
- S-Adenosyl-L-Methionine [d] → S-Adenosyl-L-Methionine [cytosol]. Transport of S-ADENOSYLMETHIONINE from B,c to M,c (rev), no gene assigned.
- Adenine [compartment f] → Adenine [cytosol]. BSC Transport of ADENINE out of cell, no gene assigned.
- Guanine [compartment f] → Guanine [cytosol]. BSC Transport of GUANINE out of cell, no gene assigned.
- Folate [compartment f] → Folate [cytosol]. BSC Transport of Folate out of cell, encoded by GRMZM2G177539.
- Ammonia (extracellular) [extracellular space] → Ammonia [cytosol]. BSC Transport of AMMONIA out of cell, no gene assigned.
- Ca+2 [compartment f] → Ca+2 [cytosol]. BSC Transport of CA+2 out of cell, encoded by GRMZM2G126235.
- Sugar-Alcohols [compartment f] → Sugar-Alcohols [cytosol]. BSC Transport of Sugar-alcohols out of cell, encoded by GRMZM2G138589.
- Myo-Inositol [compartment f] → Myo-Inositol [cytosol]. BSC Transport of MYO-INOSITOL out of cell, encoded by GRMZM2G060183.
- Myo-Inositol [cytosol] → Myo-Inositol [compartment l]. BSC Exchange of MYO-INOSITOL, no gene assigned.
- Diacylglycerol [compartment f] → Diacylglycerol [cytosol]. BSC Transport of DIACYLGLYCEROL out of cell, encoded by GRMZM2G701058.
- K+ [compartment f] → K+ [cytosol]. BSC Transport of K+ out of cell, no gene assigned.
- Betaine [d] → Betaine [Golgi apparatus]. MSC Transport of BETAINE out of cell, no gene assigned.
- H2O [Golgi apparatus] → H2O [d]. MSC Transport of WATER out of cell, no gene assigned.
- Hydrogen Sulfide [Golgi apparatus] → Hydrogen Sulfide [d]. MSC Transport of CPD-7046 out of cell, no gene assigned.
- Cl- [Golgi apparatus] → Cl- [d]. MSC Transport of CL- out of cell, no gene assigned.